UTP and CTP de novo biosynthesis in an organism or community that the file does not name
Subsystem of SRR22360824_bin.17 (ParkinsonLab/Chicken_microbiome), a genome-scale metabolic model of an organism or community that the file does not name. It holds 5 reactions and 3 genes.

reaction | equation | compartment | EC | gene rule | PMID
ATP:UMP phosphotransferase | H+ + ATP + UMP <-> ADP + UDP | cytosol | 2.7.4.22, 2.7.4.14, 2.7.4.5 | k141_106132_3344_4045 | -
ATP:CMP phosphotransferase | H+ + ATP + CMP -> ADP + CDP | cytosol | 2.7.4.22, 2.7.4.14, 2.7.4.5 | k141_106132_3344_4045 or k141_157086_17157_17813 | -
UTP:ammonia ligase(ADP-forming) | ATP + NH3 + UTP -> Phosphate + 2 H+ + ADP + CTP | cytosol | 6.3.4.2 | k141_42519_27855_29435 | -
UTP:L-glutamine amido-ligase (ADP-forming) | H2O + ATP + UTP + L-Glutamine -> Phosphate + 2 H+ + ADP + L-Glutamate + CTP | cytosol | 6.3.4.2 | k141_42519_27855_29435 | -
ATP:dCMP phosphotransferase | H+ + ATP + dCMP <-> ADP + dCDP | cytosol | 2.7.4.22, 2.7.4.14, 2.7.4.5 | k141_106132_3344_4045 or k141_157086_17157_17813 | -